Primary bile acid biosynthesis in Companilactobacillus crustorum
Subsystem of Lactobacillus crustorum strain MN047 (Tjmoutinho/Lactobacillus), a genome-scale metabolic model of Companilactobacillus crustorum. It holds 6 reactions and 3 genes.
The model file names no subsystems; reactions are grouped by the subsystem or pathway that their identifiers have in BiGG, VMH, KEGG or MetaCyc, so a group may be only a fragment of its pathway.

- H2O + Taurochenodeoxycholate ⇌ Taurine + Chenodiol in the cytosol. chenodeoxycholoyltaurine amidohydrolase (EC 3.5.1.24, 3.5.1.74), encoded by 392416_._4_._peg_._1016 or 392416_._4_._peg_._1730.
- H2O + Taurocholate ⇌ Taurine + Cholate in the cytosol. Taurocholate amidohydrolase (EC 3.5.1.24), encoded by 392416_._4_._peg_._1016 or 392416_._4_._peg_._1730.
- H2O + Glycocholate ⇌ Glycine + Cholate in the cytosol. Glycocholate amidohydrolase (EC 3.5.1.24), encoded by 392416_._4_._peg_._1016 or 392416_._4_._peg_._1730.
- H2O + Glycochenodeoxycholate ⇌ Glycine + Chenodiol in the cytosol. Glycochenodeoxycholate amidohydrolase (EC 3.5.1.24), encoded by 392416_._4_._peg_._1016 or 392416_._4_._peg_._1730.
- Propionyl-CoA + Choloyl-CoA ⇌ CoA + 3alpha,7alpha,12alpha-Trihydroxy-5beta-24-oxocholestanoyl-CoA in the cytosol. 3alpha,7alpha,12alpha-trihydroxy-5beta-cholanoyl-CoA:propanoyl-CoA C-acyltransferase (EC 2.3.1.176), encoded by 392416_._4_._peg_._726.
- Propionyl-CoA + Chenodeoxycholoyl-CoA ⇌ CoA + 3alpha,7alpha-Dihydroxy-5beta-24-oxocholestanoyl-CoA in the cytosol. Propanoyl-CoA:acetyl-CoA C-acyltransferase (EC 2.3.1.176), encoded by 392416_._4_._peg_._726.

Genes: 392416_._4_._peg_._1016, 392416_._4_._peg_._1730, 392416_._4_._peg_._726